One subsystem of Lactobacillus plantarum strain NL42 (Tjmoutinho/Lactobacillus), a genome-scale metabolic model of Lactiplantibacillus plantarum: 18 reactions and 5 genes.
The model file names no subsystems; reactions are grouped by the subsystem or pathway that their identifiers have in BiGG, VMH, KEGG or MetaCyc, so a group may be only a fragment of its pathway.

1. Dodecanoyl-[acyl-carrier protein]:malonyl-CoA C-acyltransferase(decarboxylating, oxoacyl- and enoyl-reducing), EC 1.3.1.9, 2.3.1.86
   NADH + 2 H+ + (2E)-Dodecenoyl-[acp] → NAD + Dodecanoyl-ACP  (cytosol)
   Genes: 1590_._146_._peg_._1406

2. dodecanoyl-[acyl-carrier-protein]:malonyl-[acyl-carrier-protein] C-acyltransferase (decarboxylating), EC 2.3.1.179, 2.3.1.180, 2.3.1.41
   Dodecanoyl-ACP + Malonyl-acyl-carrierprotein- → CO2 + 3-oxotetradecanoyl-acp + ACP  (cytosol)
   Genes: (1590_._146_._peg_._1396 or 1590_._146_._peg_._484) and 1590_._146_._peg_._1400

3. [Acyl-carrier-protein] acetyltransferase
   CoA + H+ + hexadecanoyl-acp ⇌ Palmitoyl-CoA + ACP  (cytosol)
   Genes: 1590_._146_._peg_._1398

4. Malonyl-CoA:[acyl-carrier-protein] S-malonyltransferase, EC 2.3.1.39, 2.3.1.85, 2.3.1.86
   H+ + Malonyl-CoA + ACP ⇌ CoA + Malonyl-acyl-carrierprotein-  (cytosol)
   Genes: 1590_._146_._peg_._1398

5. butyryl-[acyl-carrier protein]:malonyl-[acyl-carrier-protein] C-acyltransferase (decarboxylating), EC 2.3.1.179, 2.3.1.180, 2.3.1.41
   Butyryl-ACP + Malonyl-acyl-carrierprotein- → CO2 + 3-Oxohexanoyl-[acp] + ACP  (cytosol)
   Genes: (1590_._146_._peg_._1396 or 1590_._146_._peg_._484) and 1590_._146_._peg_._1400

6. acetyl-CoA:[acyl-carrier-protein] S-acetyltransferase, EC 2.3.1.179, 2.3.1.180, 2.3.1.38
   Acetyl-CoA + ACP ⇌ CoA + Acetyl-ACP  (cytosol)
   Genes: (1590_._146_._peg_._1396 or 1590_._146_._peg_._484) and 1590_._146_._peg_._1400

7. Acyl-[acyl-carrier-protein]:malonyl-[acyl-carrier-protein] C-acyltransferase (decarboxylating), EC 2.3.1.179, 2.3.1.180, 2.3.1.41
   Malonyl-acyl-carrierprotein- + Acetyl-ACP → CO2 + Acetoacetyl-ACP + ACP  (cytosol)
   Genes: (1590_._146_._peg_._1396 or 1590_._146_._peg_._484) and 1590_._146_._peg_._1400

8. hexanoyl-[acyl-carrier protein]:malonyl-[acyl-carrier-protein] C-acyltransferase (decarboxylating), EC 2.3.1.179, 2.3.1.180, 2.3.1.41
   H+ + Hexanoyl-ACP + Malonyl-acyl-carrierprotein- → CO2 + 3-oxooctanoyl-acp + ACP  (cytosol)
   Genes: (1590_._146_._peg_._1396 or 1590_._146_._peg_._484) and 1590_._146_._peg_._1400

9. Decanoyl-[acyl-carrier protein]:malonyl-[acyl-carrier-protein] C-acyltransferase (decarboxylating), EC 2.3.1.179, 2.3.1.180, 2.3.1.41
   Decanoyl-ACP + Malonyl-acyl-carrierprotein- → CO2 + 3-oxododecanoyl-acp + ACP  (cytosol)
   Genes: (1590_._146_._peg_._1396 or 1590_._146_._peg_._484) and 1590_._146_._peg_._1400

10. Tetradecanoyl-[acyl-carrier protein]:malonyl-[acyl-carrier-protein] C-acyltransferase (decarboxylating), EC 2.3.1.179, 2.3.1.180, 2.3.1.41
   Myristoyl-ACP + Malonyl-acyl-carrierprotein- → CO2 + 3-oxohexadecanoyl-acp + ACP  (cytosol)
   Genes: (1590_._146_._peg_._1396 or 1590_._146_._peg_._484) and 1590_._146_._peg_._1400

11. Octanoyl-[acyl-carrier protein]:malonyl-[acyl-carrier-protein] C-acyltransferase (decarboxylating), EC 2.3.1.179, 2.3.1.180, 2.3.1.41
   Octanoyl-ACP + Malonyl-acyl-carrierprotein- → CO2 + 3-oxodecanoyl-acp + ACP  (cytosol)
   Genes: (1590_._146_._peg_._1396 or 1590_._146_._peg_._484) and 1590_._146_._peg_._1400

12. Decanoyl-[acyl-carrier protein]:malonyl-CoA C-acyltransferase(decarboxylating, oxoacyl- and enoyl-reducing), EC 1.3.1.9, 2.3.1.86
   NADH + 2 H+ + (2E)-Decenoyl-[acp] → NAD + Decanoyl-ACP  (cytosol)
   Genes: 1590_._146_._peg_._1406

13. Butyryl-[acyl-carrier protein]:malonyl-CoA C-acyltransferase(decarboxylating, oxoacyl- and enoyl-reducing), EC 1.3.1.9, 2.3.1.86
   NADH + 2 H+ + But-2-enoyl-[acyl-carrier protein] → NAD + Butyryl-ACP  (cytosol)
   Genes: 1590_._146_._peg_._1406

14. rxn07579, EC 1.3.1.-, 1.3.1.9
   NADH + H+ + (2E)-Octadecenoyl-[acp] ⇌ NAD + Stearoyl-[acyl-carrier protein]  (cytosol)
   Genes: 1590_._146_._peg_._1406

15. Octanoyl-[acyl-carrier protein]:malonyl-CoA C-acyltransferase(decarboxylating, oxoacyl- and enoyl-reducing), EC 1.3.1.9, 2.3.1.86
   NADH + H+ + (2E)-Octenoyl-[acp] → NAD + Octanoyl-ACP  (cytosol)
   Genes: 1590_._146_._peg_._1406

16. Hexadecanoyl-[acyl-carrier protein]:malonyl-CoA C-acyltransferase(decarboxylating, oxoacyl- and enoyl-reducing), EC 1.3.1.9, 2.3.1.86
   NADH + H+ + (2E)-Hexadecenoyl-[acp] → NAD + hexadecanoyl-acp  (cytosol)
   Genes: 1590_._146_._peg_._1406

17. Tetradecanoyl-[acyl-carrier protein]:malonyl-CoA C-acyltransferase(decarboxylating, oxoacyl- and enoyl-reducing), EC 1.3.1.9, 2.3.1.86
   NADH + 2 H+ + (2E)-Tetradecenoyl-[acp] → NAD + Myristoyl-ACP  (cytosol)
   Genes: 1590_._146_._peg_._1406

18. Hexanoyl-[acyl-carrier protein]:malonyl-CoA C-acyltransferase(decarboxylating, oxoacyl- and enoyl-reducing), EC 1.3.1.9, 2.3.1.86
   NADH + H+ + (2E)-Hexenoyl-[acp] → NAD + Hexanoyl-ACP  (cytosol)
   Genes: 1590_._146_._peg_._1406

Subsystem: Fatty acid biosynthesis